ecModel_batch (SysBioChalmers/EnzymeConstrained_humanModels): Fatty acid oxidation (part 1 of 7)
Organism: Homo sapiens
968 reactions and 57 genes.

reaction | equation | compartment | EC | gene rule | PMID
Transport of Isovaleryl Coenzyme A from Mitochondria into Cytosol | isovaleryl-CoA [mitochondria] => isovaleryl-CoA [cytosol] | several | - | DBI | -
Production of Isovalerylcarnitine (arm) | L-carnitine + isovaleryl-CoA => pmet_C50CPT1 | cytosol | - | CPT1A or CPT1B | -
Production of Isovalerylcarnitine (No1) | 0.0057438 prot_P50416 [extracellular] + pmet_C50CPT1 [cytosol] => CoA [cytosol] + Isovaleryl Carnitine [cytosol] | several | - | CPT1A | -
Production of Isovalerylcarnitine (reversible) (arm) | CoA + Isovaleryl Carnitine => pmet_C50CPT1_REV | cytosol | - | CPT1A or CPT1B | -
Production of Isovalerylcarnitine (reversible) (No1) | 0.0057438 prot_P50416 [extracellular] + pmet_C50CPT1_REV [cytosol] => L-carnitine [cytosol] + isovaleryl-CoA [cytosol] | several | - | CPT1A | -
Carnitine O-Palmitoyltransferase (arm) | L-carnitine + (2E)-hexadecenoyl-CoA => pmet_C161CPT12 | cytosol | - | CPT1A or CPT1B | -
Carnitine O-Palmitoyltransferase (No1) | 0.0057438 prot_P50416 [extracellular] + pmet_C161CPT12 [cytosol] => CoA [cytosol] + hexadecenoylcarnitine(9) [cytosol] | several | - | CPT1A | -
C161 Transport into the Mitochondria | hexadecenoylcarnitine(9) [cytosol] => hexadecenoylcarnitine(9) [mitochondria] | several | 2.3.1.21 | SLC25A20 | -
C161 Transport into the Mitochondria (reversible) | hexadecenoylcarnitine(9) [mitochondria] => hexadecenoylcarnitine(9) [cytosol] | several | 2.3.1.21 | SLC25A20 | -
Carnitine O-Palmitoyltransferase (reversible) (arm) | CoA + hexadecenoylcarnitine(9) => pmet_C161CPT12_REV | cytosol | - | CPT1A or CPT1B | -
Carnitine O-Palmitoyltransferase (reversible) (No1) | 0.0057438 prot_P50416 [extracellular] + pmet_C161CPT12_REV [cytosol] => L-carnitine [cytosol] + (2E)-hexadecenoyl-CoA [cytosol] | several | - | CPT1A | -
Transport of Octadecenoyl Coenzyme A into Mitochondrial Matrix (arm) | L-carnitine + oleoyl-CoA => pmet_C181CPT1 | cytosol | - | CPT1A or CPT1B | -
Transport of Octadecenoyl Coenzyme A into Mitochondrial Matrix (No1) | 0.0057438 prot_P50416 [extracellular] + pmet_C181CPT1 [cytosol] => CoA [cytosol] + octadecenoylcarnitine(5) [cytosol] | several | - | CPT1A | -
C181 Transport into the Mitochondria | octadecenoylcarnitine(5) [cytosol] => octadecenoylcarnitine(5) [mitochondria] | several | 2.3.1.21 | SLC25A20 | -
C181 Transport into the Mitochondria (reversible) | octadecenoylcarnitine(5) [mitochondria] => octadecenoylcarnitine(5) [cytosol] | several | 2.3.1.21 | SLC25A20 | -
Transport of Octadecenoyl Coenzyme A into Mitochondrial Matrix (reversible) (arm) | CoA + octadecenoylcarnitine(5) => pmet_C181CPT1_REV | cytosol | - | CPT1A or CPT1B | -
Transport of Octadecenoyl Coenzyme A into Mitochondrial Matrix (reversible) (No1) | 0.0057438 prot_P50416 [extracellular] + pmet_C181CPT1_REV [cytosol] => L-carnitine [cytosol] + oleoyl-CoA [cytosol] | several | - | CPT1A | -
Carnitine O-Palmitoyltransferase (arm) | (2E)-octadecenoyl-CoA + L-carnitine => pmet_ELAIDCPT1 | cytosol | - | CPT1A or CPT1B | -
Carnitine O-Palmitoyltransferase (No1) | 0.0057438 prot_P50416 [extracellular] + pmet_ELAIDCPT1 [cytosol] => (9E)-octadecenoylcarnitine [cytosol] + CoA [cytosol] | several | - | CPT1A | -
Transport of (9E)-Octadecenoylcarnitine, Mitochondrial | (9E)-octadecenoylcarnitine [cytosol] => (9E)-octadecenoylcarnitine [mitochondria] | several | 2.3.1.21 | SLC25A20 | -
Transport of (9E)-Octadecenoylcarnitine, Mitochondrial (reversible) | (9E)-octadecenoylcarnitine [mitochondria] => (9E)-octadecenoylcarnitine [cytosol] | several | 2.3.1.21 | SLC25A20 | -
Carnitine O-Palmitoyltransferase (reversible) (arm) | (9E)-octadecenoylcarnitine + CoA => pmet_ELAIDCPT1_REV | cytosol | - | CPT1A or CPT1B | -
Carnitine O-Palmitoyltransferase (reversible) (No1) | 0.0057438 prot_P50416 [extracellular] + pmet_ELAIDCPT1_REV [cytosol] => (2E)-octadecenoyl-CoA [cytosol] + L-carnitine [cytosol] | several | - | CPT1A | -
Fatty-Acid- Coenzyme A Ligase (reversible) (No1) | (2E)-octadecenoyl-CoA [cytosol] + AMP [cytosol] + PPi [cytosol] + 0.00023148 prot_P33121 [extracellular] => ATP [cytosol] + CoA [cytosol] + elaidate [cytosol] | several | - | ACSL1 | -
Fatty-Acid- Coenzyme A Ligase (No1) | ATP [cytosol] + CoA [cytosol] + elaidate [cytosol] + 0.0095785 prot_P33121 [extracellular] => (2E)-octadecenoyl-CoA [cytosol] + AMP [cytosol] + PPi [cytosol] | several | - | ACSL1 | -
Carnitine O-Palmitoyltransferase (arm) | L-carnitine + linolenoyl-CoA => pmet_LNLNCACPT1 | cytosol | - | CPT1A or CPT1B | -
Carnitine O-Palmitoyltransferase (No1) | 0.0057438 prot_P50416 [extracellular] + pmet_LNLNCACPT1 [cytosol] => CoA [cytosol] + Alpha-Linolenyl Carnitine [cytosol] | several | - | CPT1A | -
Transport into the Mitochondria (Carnitine) | Alpha-Linolenyl Carnitine [cytosol] => Alpha-Linolenyl Carnitine [mitochondria] | several | - | SLC25A20 | -
Transport into the Mitochondria (Carnitine) (reversible) | Alpha-Linolenyl Carnitine [mitochondria] => Alpha-Linolenyl Carnitine [cytosol] | several | - | SLC25A20 | -
Carnitine O-Palmitoyltransferase (reversible) (arm) | CoA + Alpha-Linolenyl Carnitine => pmet_LNLNCACPT1_REV | cytosol | - | CPT1A or CPT1B | -
Carnitine O-Palmitoyltransferase (reversible) (No1) | 0.0057438 prot_P50416 [extracellular] + pmet_LNLNCACPT1_REV [cytosol] => L-carnitine [cytosol] + linolenoyl-CoA [cytosol] | several | - | CPT1A | -
Carnitine Fatty-Acyl Transferase (arm) | L-carnitine + R Total 2 Coenzyme A => pmet_RTOTAL2CRNCPT1 | cytosol | - | CPT1A or CPT1B | -
Carnitine Fatty-Acyl Transferase (No1) | 0.0057438 prot_P50416 [extracellular] + pmet_RTOTAL2CRNCPT1 [cytosol] => CoA [cytosol] + R Total 2 Carnitine [cytosol] | several | - | CPT1A | -
R Group Transport into the Mitochondria | R Total 2 Carnitine [cytosol] => R Total 2 Carnitine [mitochondria] | several | 1.7.14.1 | SLC25A20 | -
R Group Transport into the Mitochondria (reversible) | R Total 2 Carnitine [mitochondria] => R Total 2 Carnitine [cytosol] | several | 1.7.14.1 | SLC25A20 | -
Carnitine Fatty-Acyl Transferase (reversible) (arm) | CoA + R Total 2 Carnitine => pmet_RTOTAL2CRNCPT1_REV | cytosol | - | CPT1A or CPT1B | -
Carnitine Fatty-Acyl Transferase (reversible) (No1) | 0.0057438 prot_P50416 [extracellular] + pmet_RTOTAL2CRNCPT1_REV [cytosol] => L-carnitine [cytosol] + R Total 2 Coenzyme A [cytosol] | several | - | CPT1A | -
Carnitine Fatty-Acyl Transferase (arm) | L-carnitine + R Total 3 Coenzyme A => pmet_RTOTAL3CRNCPT1 | cytosol | - | CPT1A or CPT1B | -
Carnitine Fatty-Acyl Transferase (No1) | 0.0057438 prot_P50416 [extracellular] + pmet_RTOTAL3CRNCPT1 [cytosol] => CoA [cytosol] + R Total 3 Carnitine [cytosol] | several | - | CPT1A | -
R Group Transport into the Mitochondria | R Total 3 Carnitine [cytosol] => R Total 3 Carnitine [mitochondria] | several | 5.3.1.6 | SLC25A20 | -
R Group Transport into the Mitochondria (reversible) | R Total 3 Carnitine [mitochondria] => R Total 3 Carnitine [cytosol] | several | 5.3.1.6 | SLC25A20 | -
Carnitine Fatty-Acyl Transferase (reversible) (arm) | CoA + R Total 3 Carnitine => pmet_RTOTAL3CRNCPT1_REV | cytosol | - | CPT1A or CPT1B | -
Carnitine Fatty-Acyl Transferase (reversible) (No1) | 0.0057438 prot_P50416 [extracellular] + pmet_RTOTAL3CRNCPT1_REV [cytosol] => L-carnitine [cytosol] + R Total 3 Coenzyme A [cytosol] | several | - | CPT1A | -
Carnitine Fatty-Acyl Transferase (arm) | L-carnitine + R Total Coenzyme A => pmet_RTOTALCRNCPT1 | cytosol | - | CPT1A or CPT1B | -
Carnitine Fatty-Acyl Transferase (No1) | 0.0057438 prot_P50416 [extracellular] + pmet_RTOTALCRNCPT1 [cytosol] => CoA [cytosol] + R Total Carnitine [cytosol] | several | - | CPT1A | -
R Group Transport into the Mitochondria | R Total Carnitine [cytosol] => R Total Carnitine [mitochondria] | several | - | SLC25A20 | -
R Group Transport into the Mitochondria (reversible) | R Total Carnitine [mitochondria] => R Total Carnitine [cytosol] | several | - | SLC25A20 | -
Carnitine Fatty-Acyl Transferase (reversible) (arm) | CoA + R Total Carnitine => pmet_RTOTALCRNCPT1_REV | cytosol | - | CPT1A or CPT1B | -
Carnitine Fatty-Acyl Transferase (reversible) (No1) | 0.0057438 prot_P50416 [extracellular] + pmet_RTOTALCRNCPT1_REV [cytosol] => L-carnitine [cytosol] + R Total Coenzyme A [cytosol] | several | - | CPT1A | -
Production of Decanoylcarnitine (arm) | decanoyl-CoA + L-carnitine => pmet_C100CPT1 | cytosol | - | CPT1A or CPT1B | -
Production of Decanoylcarnitine (No1) | 0.0057438 prot_P50416 [extracellular] + pmet_C100CPT1 [cytosol] => CoA [cytosol] + Decanoyl Carnitine [cytosol] | several | - | CPT1A | -
Production of Decanoylcarnitine (reversible) (arm) | CoA + Decanoyl Carnitine => pmet_C100CPT1_REV | cytosol | - | CPT1A or CPT1B | -
Production of Decanoylcarnitine (reversible) (No1) | 0.0057438 prot_P50416 [extracellular] + pmet_C100CPT1_REV [cytosol] => decanoyl-CoA [cytosol] + L-carnitine [cytosol] | several | - | CPT1A | -
Production of Sebacoylcarnitine (arm) | L-carnitine + Sebacoyl Coenzyme A => pmet_C10DCc | cytosol | - | CPT1A or CPT1B | -
Production of Sebacoylcarnitine (No1) | 0.0057438 prot_P50416 [extracellular] + pmet_C10DCc [cytosol] => CoA [cytosol] + Sebacoyl Carnitine [cytosol] | several | - | CPT1A | -
Transport of Sebacoyl Carnitine into Cytosol (reversible) | Sebacoyl Carnitine [cytosol] => Sebacoyl Carnitine [peroxisome] | several | - | SLC25A20 | -
Transport of Sebacoyl Carnitine into Cytosol | Sebacoyl Carnitine [peroxisome] => Sebacoyl Carnitine [cytosol] | several | - | SLC25A20 | -
Production of Sebacoylcarnitine (reversible) (arm) | CoA + Sebacoyl Carnitine => pmet_C10DCc_REV | cytosol | - | CPT1A or CPT1B | -
Production of Sebacoylcarnitine (reversible) (No1) | 0.0057438 prot_P50416 [extracellular] + pmet_C10DCc_REV [cytosol] => L-carnitine [cytosol] + Sebacoyl Coenzyme A [cytosol] | several | - | CPT1A | -
Production of 3-Ohdecanoylcarnitinec (arm) | L-carnitine + (S)-hydroxydecanoyl-CoA => pmet_C10OHc | cytosol | - | CPT1A or CPT1B | -
Production of 3-Ohdecanoylcarnitinec (No1) | 0.0057438 prot_P50416 [extracellular] + pmet_C10OHc [cytosol] => CoA [cytosol] + 3-Hydroxydecanoylcarnitine [cytosol] | several | - | CPT1A | -
Production of 3-Ohdecanoylcarnitinec (reversible) (arm) | CoA + 3-Hydroxydecanoylcarnitine => pmet_C10OHc_REV | cytosol | - | CPT1A or CPT1B | -
Production of 3-Ohdecanoylcarnitinec (reversible) (No1) | 0.0057438 prot_P50416 [extracellular] + pmet_C10OHc_REV [cytosol] => L-carnitine [cytosol] + (S)-hydroxydecanoyl-CoA [cytosol] | several | - | CPT1A | -
Transport of (S)-3-Hydroxydecanoyl Coenzyme A from Mitochondria into the Cytosol (reversible) | (S)-hydroxydecanoyl-CoA [cytosol] => (S)-hydroxydecanoyl-CoA [mitochondria] | several | - | DBI | -
Transport of (S)-3-Hydroxydecanoyl Coenzyme A from Mitochondria into the Cytosol | (S)-hydroxydecanoyl-CoA [mitochondria] => (S)-hydroxydecanoyl-CoA [cytosol] | several | - | DBI | -
Production of Dodecanoylcarnitine (arm) | lauroyl-CoA + L-carnitine => pmet_C120CPT1 | cytosol | - | CPT1A or CPT1B | -
Production of Dodecanoylcarnitine (No1) | 0.0057438 prot_P50416 [extracellular] + pmet_C120CPT1 [cytosol] => CoA [cytosol] + Lauroyl Carnitine [cytosol] | several | - | CPT1A | -
Production of Dodecanoylcarnitine (reversible) (arm) | CoA + Lauroyl Carnitine => pmet_C120CPT1_REV | cytosol | - | CPT1A or CPT1B | -
Production of Dodecanoylcarnitine (reversible) (No1) | 0.0057438 prot_P50416 [extracellular] + pmet_C120CPT1_REV [cytosol] => lauroyl-CoA [cytosol] + L-carnitine [cytosol] | several | - | CPT1A | -
Production of 3-Ohdodecanoylcarnitinec (arm) | L-carnitine + (S)-3-hydroxydodecanoyl-CoA => pmet_C12OHc | cytosol | - | CPT1A or CPT1B | -
Production of 3-Ohdodecanoylcarnitinec (No1) | 0.0057438 prot_P50416 [extracellular] + pmet_C12OHc [cytosol] => CoA [cytosol] + 3-Hydroxydodecanoylcarnitine [cytosol] | several | - | CPT1A | -
Production of 3-Ohdodecanoylcarnitinec (reversible) (arm) | CoA + 3-Hydroxydodecanoylcarnitine => pmet_C12OHc_REV | cytosol | - | CPT1A or CPT1B | -
Production of 3-Ohdodecanoylcarnitinec (reversible) (No1) | 0.0057438 prot_P50416 [extracellular] + pmet_C12OHc_REV [cytosol] => L-carnitine [cytosol] + (S)-3-hydroxydodecanoyl-CoA [cytosol] | several | - | CPT1A | -
Transport of (S)-3-Hydroxydodecanoyl Coenzyme A from Mitochondria into the Cytosol (reversible) | (S)-3-hydroxydodecanoyl-CoA [cytosol] => (S)-3-hydroxydodecanoyl-CoA [mitochondria] | several | - | DBI | -
Transport of (S)-3-Hydroxydodecanoyl Coenzyme A from Mitochondria into the Cytosol | (S)-3-hydroxydodecanoyl-CoA [mitochondria] => (S)-3-hydroxydodecanoyl-CoA [cytosol] | several | - | DBI | -
Production of Myristoylcarnitine (arm) | L-carnitine + myristoyl-CoA => pmet_C140CPT1 | cytosol | - | CPT1A or CPT1B | -
Production of Myristoylcarnitine (No1) | 0.0057438 prot_P50416 [extracellular] + pmet_C140CPT1 [cytosol] => CoA [cytosol] + tetradecenoylcarnitine(5) [cytosol] | several | - | CPT1A | -
Transport into the Mitochondria (Carnitine) | tetradecenoylcarnitine(5) [cytosol] => tetradecenoylcarnitine(5) [mitochondria] | several | 2.7.1.28 | SLC25A20 | -
Transport into the Mitochondria (Carnitine) (reversible) | tetradecenoylcarnitine(5) [mitochondria] => tetradecenoylcarnitine(5) [cytosol] | several | 2.7.1.28 | SLC25A20 | -
Production of Myristoylcarnitine (reversible) (arm) | CoA + tetradecenoylcarnitine(5) => pmet_C140CPT1_REV | cytosol | - | CPT1A or CPT1B | -
Production of Myristoylcarnitine (reversible) (No1) | 0.0057438 prot_P50416 [extracellular] + pmet_C140CPT1_REV [cytosol] => L-carnitine [cytosol] + myristoyl-CoA [cytosol] | several | - | CPT1A | -
Production of 3-Hydroxytetradecenoyl Carnitine (arm) | L-carnitine + 3-Hydroxy Tetradecenoyl-7 Coenzyme A => pmet_C141OHc | cytosol | - | CPT1A or CPT1B | -
Production of 3-Hydroxytetradecenoyl Carnitine (No1) | 0.0057438 prot_P50416 [extracellular] + pmet_C141OHc [cytosol] => CoA [cytosol] + 3-Hydroxy Tetradecenoyl-7-Carnitine [cytosol] | several | - | CPT1A | -
Production of 3-Hydroxytetradecenoyl Carnitine (reversible) (arm) | CoA + 3-Hydroxy Tetradecenoyl-7-Carnitine => pmet_C141OHc_REV | cytosol | - | CPT1A or CPT1B | -
Production of 3-Hydroxytetradecenoyl Carnitine (reversible) (No1) | 0.0057438 prot_P50416 [extracellular] + pmet_C141OHc_REV [cytosol] => L-carnitine [cytosol] + 3-Hydroxy Tetradecenoyl-7 Coenzyme A [cytosol] | several | - | CPT1A | -
Transport of 3-Hydroxytetradecenoyl Coenzyme A from Mitochondria into Cytosol (reversible) | 3-Hydroxy Tetradecenoyl-7 Coenzyme A [cytosol] => 3-Hydroxy Tetradecenoyl-7 Coenzyme A [mitochondria] | several | - | DBI | -
Transport of 3-Hydroxytetradecenoyl Coenzyme A from Mitochondria into Cytosol | 3-Hydroxy Tetradecenoyl-7 Coenzyme A [mitochondria] => 3-Hydroxy Tetradecenoyl-7 Coenzyme A [cytosol] | several | - | DBI | -
Production of Tetradecadienoylcarnitine (arm) | L-carnitine + Tetradecadienoyl Coenzyme A => pmet_C142CPT1 | cytosol | - | CPT1A or CPT1B | -
Production of Tetradecadienoylcarnitine (No1) | 0.0057438 prot_P50416 [extracellular] + pmet_C142CPT1 [cytosol] => CoA [cytosol] + Tetradecadienoyl Carnitine [cytosol] | several | - | CPT1A | -
Production of Tetradecadienoylcarnitine (reversible) (arm) | CoA + Tetradecadienoyl Carnitine => pmet_C142CPT1_REV | cytosol | - | CPT1A or CPT1B | -
Production of Tetradecadienoylcarnitine (reversible) (No1) | 0.0057438 prot_P50416 [extracellular] + pmet_C142CPT1_REV [cytosol] => L-carnitine [cytosol] + Tetradecadienoyl Coenzyme A [cytosol] | several | - | CPT1A | -
Production of 3-Hydroxytetradeca Dienoyl Carnitine (arm) | L-carnitine + 3-Hydroxy Trans5,8Tetradecadienoyl Coenzyme A => pmet_C142OHc | cytosol | - | CPT1A or CPT1B | -
Production of 3-Hydroxytetradeca Dienoyl Carnitine (No1) | 0.0057438 prot_P50416 [extracellular] + pmet_C142OHc [cytosol] => CoA [cytosol] + 3-Hydroxy Trans5,8Tetradecadienoyl Carnitine [cytosol] | several | - | CPT1A | -
Production of 3-Hydroxytetradeca Dienoyl Carnitine (reversible) (arm) | CoA + 3-Hydroxy Trans5,8Tetradecadienoyl Carnitine => pmet_C142OHc_REV | cytosol | - | CPT1A or CPT1B | -
Production of 3-Hydroxytetradeca Dienoyl Carnitine (reversible) (No1) | 0.0057438 prot_P50416 [extracellular] + pmet_C142OHc_REV [cytosol] => L-carnitine [cytosol] + 3-Hydroxy Trans5,8Tetradecadienoyl Coenzyme A [cytosol] | several | - | CPT1A | -
Transport of 3-Hydroxytetradeca Dienoyl Coenzyme A from Mitochondria into Cytosol (reversible) | 3-Hydroxy Trans5,8Tetradecadienoyl Coenzyme A [cytosol] => 3-Hydroxy Trans5,8Tetradecadienoyl Coenzyme A [mitochondria] | several | - | DBI | -
Transport of 3-Hydroxytetradeca Dienoyl Coenzyme A from Mitochondria into Cytosol | 3-Hydroxy Trans5,8Tetradecadienoyl Coenzyme A [mitochondria] => 3-Hydroxy Trans5,8Tetradecadienoyl Coenzyme A [cytosol] | several | - | DBI | -
Production of 3-Hydroxytetradecanoylcarnitine (arm) | L-carnitine + (S)-3-hydroxytetradecanoyl-CoA => pmet_C14OHc | cytosol | - | CPT1A or CPT1B | -
Production of 3-Hydroxytetradecanoylcarnitine (No1) | 0.0057438 prot_P50416 [extracellular] + pmet_C14OHc [cytosol] => CoA [cytosol] + 3-Hydroxy-Tetradecanoyl Carnitine [cytosol] | several | - | CPT1A | -
Production of 3-Hydroxytetradecanoylcarnitine (reversible) (arm) | CoA + 3-Hydroxy-Tetradecanoyl Carnitine => pmet_C14OHc_REV | cytosol | - | CPT1A or CPT1B | -
Production of 3-Hydroxytetradecanoylcarnitine (reversible) (No1) | 0.0057438 prot_P50416 [extracellular] + pmet_C14OHc_REV [cytosol] => L-carnitine [cytosol] + (S)-3-hydroxytetradecanoyl-CoA [cytosol] | several | - | CPT1A | -
Transport of (S)-3-Hydroxytetradecanoyl Coenzyme A from Mitochondria into the Cytosol (reversible) | (S)-3-hydroxytetradecanoyl-CoA [cytosol] => (S)-3-hydroxytetradecanoyl-CoA [mitochondria] | several | - | DBI | -
Transport of (S)-3-Hydroxytetradecanoyl Coenzyme A from Mitochondria into the Cytosol | (S)-3-hydroxytetradecanoyl-CoA [mitochondria] => (S)-3-hydroxytetradecanoyl-CoA [cytosol] | several | - | DBI | -
Production of 3-Hydroxyhexadecenoylcarnitine (arm) | L-carnitine + 3-Hydroxyhexadecenoyl Coenzyme A => pmet_C161OHc | cytosol | - | CPT1A or CPT1B | -
Production of 3-Hydroxyhexadecenoylcarnitine (No1) | 0.0057438 prot_P50416 [extracellular] + pmet_C161OHc [cytosol] => CoA [cytosol] + 3-Hydroxyhexadecenoylcarnitine [cytosol] | several | - | CPT1A | -
Production of 3-Hydroxyhexadecenoylcarnitine (reversible) (arm) | CoA + 3-Hydroxyhexadecenoylcarnitine => pmet_C161OHc_REV | cytosol | - | CPT1A or CPT1B | -
Production of 3-Hydroxyhexadecenoylcarnitine (reversible) (No1) | 0.0057438 prot_P50416 [extracellular] + pmet_C161OHc_REV [cytosol] => L-carnitine [cytosol] + 3-Hydroxyhexadecenoyl Coenzyme A [cytosol] | several | - | CPT1A | -
Transport of 3-Hydroxyhexadecenoylcoa from Mitochondria into the Cytosol (reversible) | 3-Hydroxyhexadecenoyl Coenzyme A [cytosol] => 3-Hydroxyhexadecenoyl Coenzyme A [mitochondria] | several | - | DBI | -
Transport of 3-Hydroxyhexadecenoylcoa from Mitochondria into the Cytosol | 3-Hydroxyhexadecenoyl Coenzyme A [mitochondria] => 3-Hydroxyhexadecenoyl Coenzyme A [cytosol] | several | - | DBI | -
Production of 3-Hydroxy Hexadecadienoyl Carnitine (arm) | L-carnitine + 3-Hydroxy Trans7,10-Hexadecadienoyl Coenzyme A => pmet_C162OHc | cytosol | - | CPT1A or CPT1B | -
Production of 3-Hydroxy Hexadecadienoyl Carnitine (No1) | 0.0057438 prot_P50416 [extracellular] + pmet_C162OHc [cytosol] => CoA [cytosol] + 3-Hydroxy Trans7,10-Hexadecadienoyl Carnitine [cytosol] | several | - | CPT1A | -
Production of 3-Hydroxy Hexadecadienoyl Carnitine (reversible) (arm) | CoA + 3-Hydroxy Trans7,10-Hexadecadienoyl Carnitine => pmet_C162OHc_REV | cytosol | - | CPT1A or CPT1B | -
Production of 3-Hydroxy Hexadecadienoyl Carnitine (reversible) (No1) | 0.0057438 prot_P50416 [extracellular] + pmet_C162OHc_REV [cytosol] => L-carnitine [cytosol] + 3-Hydroxy Trans7,10-Hexadecadienoyl Coenzyme A [cytosol] | several | - | CPT1A | -
Transport of 3-Hydroxy Trans7, 10-Hexadecadienoylcoa from Mitochondria into Cytosol (reversible) | 3-Hydroxy Trans7,10-Hexadecadienoyl Coenzyme A [cytosol] => 3-Hydroxy Trans7,10-Hexadecadienoyl Coenzyme A [mitochondria] | several | - | DBI | -
Transport of 3-Hydroxy Trans7, 10-Hexadecadienoylcoa from Mitochondria into Cytosol | 3-Hydroxy Trans7,10-Hexadecadienoyl Coenzyme A [mitochondria] => 3-Hydroxy Trans7,10-Hexadecadienoyl Coenzyme A [cytosol] | several | - | DBI | -
Production of Hexadecanedioylcarnitine (arm) | L-carnitine + Hexadecanedioyl Coenzyme A => pmet_C16DCc | cytosol | - | CPT1A or CPT1B | -
Production of Hexadecanedioylcarnitine (No1) | 0.0057438 prot_P50416 [extracellular] + pmet_C16DCc [cytosol] => CoA [cytosol] + Hexadecanedioic Acid Mono-L-Carnitine Ester [cytosol] | several | - | CPT1A | -
Production of Hexadecanedioylcarnitine (reversible) (arm) | CoA + Hexadecanedioic Acid Mono-L-Carnitine Ester => pmet_C16DCc_REV | cytosol | - | CPT1A or CPT1B | -
Production of Hexadecanedioylcarnitine (reversible) (No1) | 0.0057438 prot_P50416 [extracellular] + pmet_C16DCc_REV [cytosol] => L-carnitine [cytosol] + Hexadecanedioyl Coenzyme A [cytosol] | several | - | CPT1A | -
Transport of Hexadecanedioyl Coa (reversible) | Hexadecanedioyl Coenzyme A [cytosol] => Hexadecanedioyl Coenzyme A [endoplasmic reticulum] | several | - | DBI | -
Transport of Hexadecanedioyl Coa | Hexadecanedioyl Coenzyme A [endoplasmic reticulum] => Hexadecanedioyl Coenzyme A [cytosol] | several | - | DBI | -
Transport of Hexadecanedioyl Coa | Hexadecanedioyl Coenzyme A [endoplasmic reticulum] => Hexadecanedioyl Coenzyme A [peroxisome] | several | - | DBI | -
Fatty Acid Beta Oxidation (C16Dc->C14Dc), Peroxisomal (No1) | CoA [peroxisome] + H2O [peroxisome] + NAD+ [peroxisome] + O2 [peroxisome] + Hexadecanedioyl Coenzyme A [peroxisome] + 1.5288e-07 prot_Q08426 [extracellular] + 1.5288e-07 prot_Q15067 [extracellular] + 1.5288e-07 prot_P09110 [extracellular] + 1.5288e-07 prot_P51659 [extracellular] => acetyl-CoA [peroxisome] + H+ [peroxisome] + H2O2 [peroxisome] + NADH [peroxisome] + Tetradecanedioyl Coenzyme A [peroxisome] | several | - | ACAA1 and EHHADH and HSD17B4 and ACOX1 | -
Fatty Acid Beta Oxidation (C14Dc->C12Dc), Peroxisomal (No1) | CoA [peroxisome] + H2O [peroxisome] + NAD+ [peroxisome] + O2 [peroxisome] + Tetradecanedioyl Coenzyme A [peroxisome] + 1.5288e-07 prot_Q08426 [extracellular] + 1.5288e-07 prot_Q15067 [extracellular] + 1.5288e-07 prot_P09110 [extracellular] + 1.5288e-07 prot_P51659 [extracellular] => acetyl-CoA [peroxisome] + H+ [peroxisome] + H2O2 [peroxisome] + NADH [peroxisome] + Dodecanedioyl Coenzyme A [peroxisome] | several | - | ACAA1 and EHHADH and HSD17B4 and ACOX1 | -
Thioesterification of Dodecanedioyl Coenzyme A for Release into Cytosol (No1) | H2O [peroxisome] + Dodecanedioyl Coenzyme A [peroxisome] + 1.5964e-07 prot_O14734 [extracellular] => CoA [peroxisome] + H+ [peroxisome] + Dodecanedioic Acid [peroxisome] | several | - | ACOT8 | -
Fatty Acid Beta Oxidation (C12Dc->C10Dc), Peroxisomal (No1) | CoA [peroxisome] + H2O [peroxisome] + NAD+ [peroxisome] + O2 [peroxisome] + Dodecanedioyl Coenzyme A [peroxisome] + 1.5288e-07 prot_Q08426 [extracellular] + 1.5288e-07 prot_Q15067 [extracellular] + 1.5288e-07 prot_P09110 [extracellular] + 1.5288e-07 prot_P51659 [extracellular] => acetyl-CoA [peroxisome] + H+ [peroxisome] + H2O2 [peroxisome] + NADH [peroxisome] + Sebacoyl Coenzyme A [peroxisome] | several | - | ACAA1 and EHHADH and HSD17B4 and ACOX1 | -
Acetyl Coenzyme A C-Acyltransferase (reversible) (No1) | acetyl-CoA [peroxisome] + (7Z,10Z,13Z,16Z)-docosatetraenoyl-CoA [peroxisome] + 0.00019841 prot_P09110 [extracellular] => 3-oxo-all-cis-6,9,12,15,18-tetracosapentaenoyl-CoA [peroxisome] + CoA [peroxisome] + 2 H+ [peroxisome] | several | - | ACAA1 | -
Acetyl Coenzyme A C-Acyltransferase (No1) | 3-oxo-all-cis-6,9,12,15,18-tetracosapentaenoyl-CoA [peroxisome] + CoA [peroxisome] + 2 H+ [peroxisome] + 1.8769e-05 prot_P09110 [extracellular] => acetyl-CoA [peroxisome] + (7Z,10Z,13Z,16Z)-docosatetraenoyl-CoA [peroxisome] | several | - | ACAA1 | -
Beta Oxidation of Long Chain Fatty Acid (arm) | CoA + H2O + NAD+ + O2 + (7Z,10Z,13Z,16Z)-docosatetraenoyl-CoA => pmet_FAOXC2242046x | peroxisome | - | (ACAA1 and HSD17B4 and ACOX1) or (ACAA1 and EHHADH and ACOX1) | -
Beta Oxidation of Long Chain Fatty Acid (No1) | 1.4172e-06 prot_Q15067 [extracellular] + 1.4172e-06 prot_P09110 [extracellular] + 1.4172e-06 prot_P51659 [extracellular] + pmet_FAOXC2242046x [peroxisome] => acetyl-CoA [peroxisome] + arachidonyl-CoA [peroxisome] + H+ [peroxisome] + H2O2 [peroxisome] + NADH [peroxisome] | several | - | ACAA1 and HSD17B4 and ACOX1 | -
Palmitoyl Coenzyme A:L-Carnitine O-Palmitoyltransferase (No1) | arachidonyl-CoA [peroxisome] + L-carnitine [peroxisome] + 0.0057438 prot_P50416 [extracellular] + 0.0057438 prot_P23786 [extracellular] => CoA [peroxisome] + arachidonyl-carnitine [peroxisome] | several | - | CPT1A and CPT2 | -
Beta Oxidation of Long Chain Fatty Acid (No2) | 1.5288e-07 prot_Q08426 [extracellular] + 1.5288e-07 prot_Q15067 [extracellular] + 1.5288e-07 prot_P09110 [extracellular] + pmet_FAOXC2242046x [peroxisome] => acetyl-CoA [peroxisome] + arachidonyl-CoA [peroxisome] + H+ [peroxisome] + H2O2 [peroxisome] + NADH [peroxisome] | several | - | ACAA1 and EHHADH and ACOX1 | -
Fatty Acid Beta Oxidation (C10Dc->C8Dc) (No1) | CoA [peroxisome] + H2O [peroxisome] + NAD+ [peroxisome] + O2 [peroxisome] + Sebacoyl Coenzyme A [peroxisome] + 1.5288e-07 prot_Q08426 [extracellular] + 1.5288e-07 prot_Q15067 [extracellular] + 1.5288e-07 prot_P09110 [extracellular] + 1.5288e-07 prot_P51659 [extracellular] => acetyl-CoA [peroxisome] + H+ [peroxisome] + H2O2 [peroxisome] + NADH [peroxisome] + Suberyl Coenzyme A [peroxisome] | several | - | ACAA1 and EHHADH and HSD17B4 and ACOX1 | -
Fatty Acid Beta Oxidation (C8Dc->C6Dc), Peroxisomal (No1) | CoA [peroxisome] + H2O [peroxisome] + NAD+ [peroxisome] + O2 [peroxisome] + Suberyl Coenzyme A [peroxisome] + 1.5288e-07 prot_Q08426 [extracellular] + 1.5288e-07 prot_Q15067 [extracellular] + 1.5288e-07 prot_P09110 [extracellular] + 1.5288e-07 prot_P51659 [extracellular] => acetyl-CoA [peroxisome] + H+ [peroxisome] + H2O2 [peroxisome] + NADH [peroxisome] + Adipoyl Coenzyme A [peroxisome] | several | - | ACAA1 and EHHADH and HSD17B4 and ACOX1 | -
Production of Adipoyl Carnitine (No1) | L-carnitine [peroxisome] + Adipoyl Coenzyme A [peroxisome] + 0.00075689 prot_Q9UKG9 [extracellular] => CoA [peroxisome] + Adipoyl Carnitine [peroxisome] | several | - | CROT | -
Transport of Adipoyl Carnitine into Cytosol | Adipoyl Carnitine [peroxisome] => Adipoyl Carnitine [cytosol] | several | - | SLC25A20 | -
Transport of Adipoyl Carnitine into Cytosol (reversible) | Adipoyl Carnitine [cytosol] => Adipoyl Carnitine [peroxisome] | several | - | SLC25A20 | -
Production of Adipoyl Carnitine (reversible) (No1) | CoA [peroxisome] + Adipoyl Carnitine [peroxisome] + 0.00075689 prot_Q9UKG9 [extracellular] => L-carnitine [peroxisome] + Adipoyl Coenzyme A [peroxisome] | several | - | CROT | -
Thioesterification of Adipoyl Coenzyme A for Release into Cytosol (No1) | H2O [peroxisome] + Adipoyl Coenzyme A [peroxisome] + 1.5964e-07 prot_O14734 [extracellular] => CoA [peroxisome] + H+ [peroxisome] + Adipic Acid [peroxisome] | several | - | ACOT8 | -
Fatty Acid Beta Oxidation (C6Dc->C4Dc), Peroxisomal (No1) | CoA [peroxisome] + H2O [peroxisome] + NAD+ [peroxisome] + O2 [peroxisome] + Adipoyl Coenzyme A [peroxisome] + 1.5288e-07 prot_Q08426 [extracellular] + 1.5288e-07 prot_Q15067 [extracellular] + 1.5288e-07 prot_P09110 [extracellular] + 1.5288e-07 prot_P51659 [extracellular] => acetyl-CoA [peroxisome] + H+ [peroxisome] + H2O2 [peroxisome] + NADH [peroxisome] + succinyl-CoA [peroxisome] | several | - | ACAA1 and EHHADH and HSD17B4 and ACOX1 | -
Production of Succinyl Carnitine (No1) | L-carnitine [peroxisome] + succinyl-CoA [peroxisome] + 0.00075689 prot_Q9UKG9 [extracellular] => CoA [peroxisome] + Succinyl Carnitine [peroxisome] | several | - | CROT | -
Transport of Succinyl Carnitine into Cytosol | Succinyl Carnitine [peroxisome] => Succinyl Carnitine [cytosol] | several | - | SLC25A20 | -
Transport of Succinyl Carnitine into Cytosol (reversible) | Succinyl Carnitine [cytosol] => Succinyl Carnitine [peroxisome] | several | - | SLC25A20 | -
Production of Succinyl Carnitine (reversible) (No1) | CoA [peroxisome] + Succinyl Carnitine [peroxisome] + 0.00075689 prot_Q9UKG9 [extracellular] => L-carnitine [peroxisome] + succinyl-CoA [peroxisome] | several | - | CROT | -
Carnitine Dimethyl Nonanoyl Transferase, Revsible, Peroxisomal (arm) | L-carnitine + 4,8 Dimethylnonanoyl Coenzyme A => pmet_CSNAT2x | peroxisome | - | CROT or CRAT | -
Carnitine Dimethyl Nonanoyl Transferase, Revsible, Peroxisomal (No1) | 0.00075689 prot_Q9UKG9 [extracellular] + pmet_CSNAT2x [peroxisome] => CoA [peroxisome] + 4,8-dimethylnonanoylcarnitine [peroxisome] | several | - | CROT | -
Carnitine Dimethyl Nonanoyl Transferase, Revsible, Peroxisomal (reversible) (arm) | CoA + 4,8-dimethylnonanoylcarnitine => pmet_CSNAT2x_REV | peroxisome | - | CROT or CRAT | -
Carnitine Dimethyl Nonanoyl Transferase, Revsible, Peroxisomal (reversible) (No1) | 0.00075689 prot_Q9UKG9 [extracellular] + pmet_CSNAT2x_REV [peroxisome] => L-carnitine [peroxisome] + 4,8 Dimethylnonanoyl Coenzyme A [peroxisome] | several | - | CROT | -
Palmitoyl Coenzyme A:L-Carnitine O-Palmitoyltransferase (No1) | L-carnitine [peroxisome] + palmitoyl-CoA [peroxisome] + 0.0057438 prot_P50416 [extracellular] + 0.0057438 prot_P23786 [extracellular] => CoA [peroxisome] + L-palmitoylcarnitine [peroxisome] | several | - | CPT1A and CPT2 | -
Palmitoyl Coenzyme A:L-Carnitine O-Palmitoyltransferase (reversible) (No1) | CoA [peroxisome] + L-palmitoylcarnitine [peroxisome] + 0.0057438 prot_P50416 [extracellular] + 0.0057438 prot_P23786 [extracellular] => L-carnitine [peroxisome] + palmitoyl-CoA [peroxisome] | several | - | CPT1A and CPT2 | -
Palmitoyl Coenzyme A:L-Carnitine O-Palmitoyltransferase (No1) | L-carnitine [peroxisome] + linoleoyl-CoA [peroxisome] + 0.0057438 prot_P50416 [extracellular] + 0.0057438 prot_P23786 [extracellular] => CoA [peroxisome] + linoleic-carnitine [peroxisome] | several | - | CPT1A and CPT2 | -
Production of Dodecanedioyl Carnitine (No1) | L-carnitine [peroxisome] + Dodecanedioyl Coenzyme A [peroxisome] + 0.00075689 prot_Q9UKG9 [extracellular] => CoA [peroxisome] + Dodecanedioyl Carnitine [peroxisome] | several | - | CROT | -
Transport of Dodecanedioyl Carnitine into Cytosol | Dodecanedioyl Carnitine [peroxisome] => Dodecanedioyl Carnitine [cytosol] | several | - | SLC25A20 | -
Transport of Dodecanedioyl Carnitine into Cytosol (reversible) | Dodecanedioyl Carnitine [cytosol] => Dodecanedioyl Carnitine [peroxisome] | several | - | SLC25A20 | -
Production of Dodecanedioyl Carnitine (reversible) (No1) | CoA [peroxisome] + Dodecanedioyl Carnitine [peroxisome] + 0.00075689 prot_Q9UKG9 [extracellular] => L-carnitine [peroxisome] + Dodecanedioyl Coenzyme A [peroxisome] | several | - | CROT | -
Production of Sebacoyl Carnitine (No1) | L-carnitine [peroxisome] + Sebacoyl Coenzyme A [peroxisome] + 0.00075689 prot_Q9UKG9 [extracellular] => CoA [peroxisome] + Sebacoyl Carnitine [peroxisome] | several | - | CROT | -
Production of Sebacoyl Carnitine (reversible) (No1) | CoA [peroxisome] + Sebacoyl Carnitine [peroxisome] + 0.00075689 prot_Q9UKG9 [extracellular] => L-carnitine [peroxisome] + Sebacoyl Coenzyme A [peroxisome] | several | - | CROT | -
Production of Suberyl Carnitine (No1) | L-carnitine [peroxisome] + Suberyl Coenzyme A [peroxisome] + 0.00075689 prot_Q9UKG9 [extracellular] => CoA [peroxisome] + Suberyl Carnitine [peroxisome] | several | - | CROT | -
Transport of Suberyl Carnitine into Cytosol | Suberyl Carnitine [peroxisome] => Suberyl Carnitine [cytosol] | several | - | SLC25A20 | -
Transport of Suberyl Carnitine into Cytosol (reversible) | Suberyl Carnitine [cytosol] => Suberyl Carnitine [peroxisome] | several | - | SLC25A20 | -
Production of Suberyl Carnitine (reversible) (No1) | CoA [peroxisome] + Suberyl Carnitine [peroxisome] + 0.00075689 prot_Q9UKG9 [extracellular] => L-carnitine [peroxisome] + Suberyl Coenzyme A [peroxisome] | several | - | CROT | -
Thioesterification of Suberyl Coenzyme A for Release into Cytosol (No1) | H2O [peroxisome] + Suberyl Coenzyme A [peroxisome] + 1.5964e-07 prot_O14734 [extracellular] => CoA [peroxisome] + H+ [peroxisome] + Suberic Acid [peroxisome] | several | - | ACOT8 | -
Formation of 3-Hydoxy-Suberyl Coa (arm) | H2O + O2 + Suberyl Coenzyme A => pmet_3OHSUBCOAx | peroxisome | - | (EHHADH and ACOX1) or (ECH1 and ACOX1) | -
Formation of 3-Hydoxy-Suberyl Coa (No1) | 1.5288e-07 prot_Q08426 [extracellular] + 1.5288e-07 prot_Q15067 [extracellular] + pmet_3OHSUBCOAx [peroxisome] => H2O2 [peroxisome] + 3-Hydoxy-Suberyl Coenzyme A [peroxisome] | several | - | EHHADH and ACOX1 | -
Formation of 3-Hydoxy-Suberyl Coa (No2) | 12.8601 prot_Q15067 [extracellular] + 12.8601 prot_Q13011 [extracellular] + pmet_3OHSUBCOAx [peroxisome] => H2O2 [peroxisome] + 3-Hydoxy-Suberyl Coenzyme A [peroxisome] | several | - | ECH1 and ACOX1 | -
Production of Suberylcarnitine (reversible) (arm) | CoA + Suberyl Carnitine => pmet_C8DCc_REV | cytosol | - | CPT1A or CPT1B | -